Tetrahydrobiopterin metabolism in Escherichia coli KTE146
Subsystem of AGORA2 Escherichia coli KTE146, a genome-scale metabolic model of Escherichia coli KTE146, version 2.01. It holds 3 reactions and 2 genes.

1. 6, 7-Dihydropteridine Reductase (DHPR), EC 1.5.1.34
   6,7-dihydrobiopterin + H+ + NADH → NAD+ + 5,6,7,8-tetrahydrobiopterin  (cytosol)
   Genes: A311_RS18600

2. GTP Cyclohydrolase I (GTPCI), EC 3.5.4.16
   GTP + H2O → 7,8-dihydroneopterin 3-triphosphate(4-) + Formate + H+  (cytosol)
   Genes: 1182725.3.2853_1.peg

3. NADPH:6, 7-Dihydropteridine Oxidoreductase Ec:1.5.1.34 (r0398)
   6,7-dihydrobiopterin + H+ + NADPH → NADP+ + 5,6,7,8-tetrahydrobiopterin  (cytosol)
   Genes: A311_RS18600